One subsystem of Clostridium tetani E88 (ModelSEED/ProjectNotebooks), a genome-scale metabolic model of Clostridium tetani E88: 4 reactions and 9 genes.
The model file names no subsystems; reactions are grouped by the subsystem or pathway that their identifiers have in BiGG, VMH, KEGG or MetaCyc, so a group may be only a fragment of its pathway.

- 2-Oxo-6-aminocaproate -> H+ + delta1-Piperideine-2-carboxylate + H2O in the cytosol. 6-Amino-2-oxohexanoate cyclation, spontaneous (no gene).
- H+ + L-Lysine -> Cadaverine + CO2 in the cytosol. L-Lysine carboxy-lyase (EC 4.1.1.18), encoded by peg_2037 or peg_152.
- L-Lysine <-> L-beta-Lysine in the cytosol. L-Lysine 2,3-aminomutase (EC 5.4.3.2), encoded by peg_767.
- H+ + Crotonyl-CoA + NADH -> NAD + Butyryl-CoA in the cytosol. Butanoyl-CoA:(acceptor) 2,3-oxidoreductase (EC 1.3.1.44, 1.3.8.1), encoded by peg_1231 or peg_2177 or peg_1865 or peg_391 or peg_598 or peg_1868.

Subsystem: Lysine degradation